One subsystem of 1382927.3 (emmamglass/PATHGENN), a genome-scale metabolic model of Helicobacter pylori oki898: 10 reactions and 9 genes.
The model file names no subsystems; reactions are grouped by the subsystem or pathway that their identifiers have in BiGG, VMH, KEGG or MetaCyc, so a group may be only a fragment of its pathway.
Identifiers like hpg:HPG27_586 are KEGG genes, often of other species, which seem to stand in for this genome's matching genes.

reaction | equation | compartment | EC | gene rule | PMID
(E)-4-hydroxy-3-methylbut-2-en-1-yl-diphosphate:oxidized ferredoxin | 2-C-methyl-D-erythritol2-4-cyclodiphosphate + 2 Reducedferredoxin + 2 H+ <-> 1-Hydroxy-2-methyl-2-butenyl 4-diphosphate + 2 Oxidizedferredoxin + H2O | cytosol | 1.17.7.1 | hpg:HPG27_586 | -
(E)-4-hydroxy-3-methylbut-2-en-1-yl diphosphate reductase | NADH + H+ + 1-Hydroxy-2-methyl-2-butenyl 4-diphosphate -> H2O + NAD + DMAPP | cytosol | 1.17.1.2 | piv:NCTC13079_00754 or hhp:HPSH112_05215 | -
(2E,6E)-farnesyl diphosphate synthetase | DMAPP + Isopentenyldiphosphate -> PPi + H+ + Geranyldiphosphate | cytosol | 2.5.1.1 | hpyb:HPOKI102_04855 | -
(2E,6E)-farnesyl diphosphate synthase | Isopentenyldiphosphate + Geranyldiphosphate -> Farnesyldiphosphate + PPi + H+ | cytosol | 2.5.1.10 | hpyb:HPOKI102_04855 | -
(2E,6E)-Farnesyl-Diphosphate:Isopentenyl-Diphosphate Farnesyltranstransferase (Adding 5 Isopentenyl Units) | 5 Isopentenyldiphosphate + Farnesyldiphosphate -> 5 PPi + 5 H+ + Farnesylfarnesylgeraniol | cytosol | 2.5.1.90 | hpyb:HPOKI102_01505 | -
(E)-4-hydroxy-3-methylbut-2-en-1-yl diphosphate reductase | NADPH + H+ + 1-Hydroxy-2-methyl-2-butenyl 4-diphosphate -> H2O + NADP + Isopentenyldiphosphate | cytosol | 1.17.1.2 | piv:NCTC13079_00754 or hhp:HPSH112_05215 | -
Di-Trans,Poly-Cis-Decaprenyl-Diphosphate:Isopentenyl-Diphosphate | trans,trans,cis-Geranylgeranyl diphosphate + 7 Isopentenyldiphosphate -> 7 PPi + 7 H+ + Bactoprenyl diphosphate | cytosol | 2.5.1.31 | hpyb:HPOKI102_06480 | -
1-Deoxy-D-xylulose-5-phosphate isomeroreductase | 2-C-methyl-D-erythritol4-phosphate + NADP <-> 1-deoxy-D-xylulose5-phosphate + NADPH + H+ | cytosol | 1.1.1.267 | hpyc:HPOKI112_01385 | -
2-C-methyl-D-erythritol 2,4-cyclodiphosphate synthase | CMP + 2-C-methyl-D-erythritol2-4-cyclodiphosphate -> 2-phospho-4--cytidine5-diphospho-2-C-methyl-D-erythritol | cytosol | 4.6.1.12 | hpyb:HPOKI102_02445 | -
Cdp-Me Kinase | 4--cytidine5-diphospho-2-C-methyl-D-erythritol + ATP <-> ADP + H+ + 2-phospho-4--cytidine5-diphospho-2-C-methyl-D-erythritol | cytosol | 2.7.1.148 | hpyb:HPOKI102_07285 | -

Subsystem: Terpenoid backbone biosynthesis